One subsystem of filtered-Reactions.tbl (DriesClose/Validation-PaRMMoSaHN), a genome-scale metabolic model of an organism or community that the file does not name: 21 reactions and 10 genes.

- ATP + Acetate <-> ADP + Acetylphosphate in the cytosol. ATP:acetate phosphotransferase (EC 2.7.2.1), encoded by KMAKEL_00475. KEGG R00315; MetaNetX MNXR95269.
- 2-Phospho-D-glycerate <-> H2O + Phosphoenolpyruvate in the cytosol. 2-phospho-D-glycerate hydro-lyase (phosphoenolpyruvate-forming) (EC 4.2.1.11), encoded by KMAKEL_01770 or KMAKEL_20325. KEGG R00658; MetaNetX MNXR97932.
- H+ + ADP + Phosphoenolpyruvate -> Pyruvate + ATP in the cytosol. ATP:pyruvate 2-O-phosphotransferase (EC 2.7.1.40), encoded by KMAKEL_13510. KEGG R00200; MetaNetX MNXR103371.
- NAD + L-Lactate <-> Pyruvate + H+ + NADH in the cytosol. (S)-Lactate:NAD+ oxidoreductase (EC 1.1.1.27), encoded by KMAKEL_20560. KEGG R00703; MetaNetX MNXR101040.
- H+ + Phosphoenolpyruvate + GDP -> Pyruvate + GTP in the cytosol. GTP:pyruvate 2-O-phosphotransferase (EC 2.7.1.40), encoded by KMAKEL_13510. KEGG R00430; MetaNetX MNXR100460.
- H+ + Phosphoenolpyruvate + CDP -> Pyruvate + CTP in the cytosol. CTP:pyruvate 2-O-phosphotransferase (EC 2.7.1.40), encoded by KMAKEL_13510. KEGG R00572; MetaNetX MNXR103373.
- H+ + UDP + Phosphoenolpyruvate -> Pyruvate + UTP in the cytosol. UTP:pyruvate 2-O-phosphotransferase (EC 2.7.1.40), encoded by KMAKEL_13510. KEGG R00659; MetaNetX MNXR103372.
- H+ + Phosphoenolpyruvate + IDP -> Pyruvate + ITP in the cytosol. ITP:pyruvate 2-O-phosphotransferase (EC 2.7.1.40), encoded by KMAKEL_13510. KEGG R00724; MetaNetX MNXR103374.
- H+ + Phosphoenolpyruvate + dADP -> Pyruvate + dATP in the cytosol. dATP:pyruvate 2-O-phosphotransferase (EC 2.7.1.40), encoded by KMAKEL_13510. KEGG R01138; MetaNetX MNXR97145.
- H+ + Phosphoenolpyruvate + dGDP -> Pyruvate + dGTP in the cytosol. dGTP:pyruvate 2-O-phosphotransferase (EC 2.7.1.40), encoded by KMAKEL_13510. KEGG R01858; MetaNetX MNXR95613.
- H+ + Phosphoenolpyruvate + NDP -> Pyruvate + NTP in the cytosol. NTP:pyruvate O2-phosphotransferase (EC 2.7.1.40), encoded by KMAKEL_13510. KEGG R02320; MetaNetX MNXR107441.
- D-glucose-6-phosphate <-> D-fructose-6-phosphate in the cytosol. D-glucose-6-phosphate aldose-ketose-isomerase (EC 5.3.1.9), encoded by KMAKEL_10555. KEGG R00771; MetaNetX MNXR106678.
- Glyceraldehyde3-phosphate + Sedoheptulose7-phosphate <-> D-fructose-6-phosphate + D-Erythrose4-phosphate in the cytosol. sedoheptulose-7-phosphate:D-glyceraldehyde-3-phosphate glyceronetransferase (EC 2.2.1.2), encoded by KMAKEL_06340. KEGG R08575; MetaNetX MNXR112107.
- beta-D-Glucose 6-phosphate <-> D-fructose-6-phosphate in the cytosol. beta-D-Glucose 6-phosphate ketol-isomerase (EC 5.3.1.9), encoded by KMAKEL_10555.
- Phosphate + NAD + Glyceraldehyde3-phosphate <-> H+ + NADH + 1,3-Bisphospho-D-glycerate in the cytosol. D-Glyceraldehyde-3-phosphate:NAD+ oxidoreductase(phosphorylating) (EC 1.2.1.12), encoded by KMAKEL_15705. KEGG R01061; MetaNetX MNXR100040.
- ATP + 3-Phosphoglycerate <-> ADP + 1,3-Bisphospho-D-glycerate in the cytosol. ATP:3-phospho-D-glycerate 1-phosphotransferase (EC 2.7.2.3), encoded by KMAKEL_15710. KEGG R01512; MetaNetX MNXR102538.
- 2-Phospho-D-glycerate <-> 3-Phosphoglycerate in the cytosol. 2-Phospho-D-glycerate 2,3-phosphomutase (EC 5.4.2.12), encoded by KMAKEL_15750. KEGG R01518; MetaNetX MNXR102547.
- D-glucose-6-phosphate <-> beta-D-Glucose 6-phosphate in the cytosol. alpha-D-Glucose 6-phosphate ketol-isomerase (EC 5.3.1.9), encoded by KMAKEL_10555.
- NAD + 3-Mercaptolactate <-> H+ + NADH + Mercaptopyruvate in the cytosol. 3-Mercaptolactate:NAD+ oxidoreductase (EC 1.1.1.27), encoded by KMAKEL_20560. KEGG R03104; MetaNetX MNXR107949.
- 3-Phospho-D-erythronate <-> H2O + Phosphoenol-4-deoxy-3-tetrulosonate in the cytosol. 3-Phospho-D-erythronate hydro-lyase (EC 4.2.1.11), encoded by KMAKEL_01770 or KMAKEL_20325. KEGG R04206; MetaNetX MNXR108733.
- 6-O-phosphonato-alpha-D-glucopyranose <-> 6-O-phosphonato-beta-D-fructofuranose in the cytosol. alpha-D-Glucose 6-phosphate ketol-isomerase (EC 5.3.1.9), encoded by KMAKEL_10555.

Subsystem: Bifidobacterium shunt